1163739.3 (emmamglass/PATHGENN): Phenylalanine metabolism
Organism: Helicobacter pylori Shi417
6 reactions and 7 genes.
The model file names no subsystems; reactions are grouped by the subsystem or pathway that their identifiers have in BiGG, VMH, KEGG or MetaCyc, so a group may be only a fragment of its pathway.
The model names genes by KEGG entries, such as mdv:C5Q96_00430. These are probably homologs, not this organism's own genes.

1. Phenylalanine Transaminase, EC 2.6.1.1, 2.6.1.5, 2.6.1.57
   L-Glutamate + Phenylpyruvate <=> 2-Oxoglutarate + L-Phenylalanine  (cytosol)
   Genes: mdv:C5Q96_00430 or hhr:HPSH417_03240

2. 2-phenylacetamide amidohydrolase, EC 3.5.1.4
   2-Phenylacetamide + H2O + H+ <=> PACT + NH3  (cytosol)
   Genes: hhp:HPSH112_01770 or vei:Veis_0353

3. Phenylacetate-Coa Ligase, EC 6.2.1.30
   ATP + CoA + PACT => Phenylacetyl-CoA + PPi + AMP + 2 H+  (cytosol)
   Genes: dwd:DSCW_47150

4. 2-hydroxy-6-ketononotrienedioate hydrolase, EC 3.7.1.-, 3.7.1.14
   2-Hydroxy-6-ketononatrienedioate + H2O => Oxopent-4-enoate + H+ + Fumarate  (cytosol)
   Genes: crx:CRECT_1183

5. 2-oxopent-4-enoate hydratase, EC 4.2.1.80
   Oxopent-4-enoate + H2O <=> 4-Hydroxy-2-oxovalerate  (cytosol)
   Genes: ebw:BWG_0239

6. 2-Hydroxy-6-Oxonona-2,4-Diene-1,9-Dioate Succinylhydrolase, EC 3.7.1.-, 3.7.1.14
   2-Hydroxy-6-oxonona-2,4-diene-1,9-dioate + H2O => Succinate + H+ + Oxopent-4-enoate  (cytosol)
   Genes: crx:CRECT_1183

Genes: mdv:C5Q96_00430, hhr:HPSH417_03240, hhp:HPSH112_01770, vei:Veis_0353, crx:CRECT_1183, dwd:DSCW_47150, ebw:BWG_0239